De Novo Triacylglycerol Biosynthesis TG(18:0/16:0/20:0) (PW170165)

Organism: Rattus norvegicus
Category: Metabolic
Propagated by homology from PW019163

Summary
A triglyceride (TG, triacylglycerol, TAG, or triacylglyceride) is an ester derived from glycerol and three fatty acids. Triglycerides are the main constituents of body fat in humans and other animals, as well as vegetable fat. They are also present in the blood to enable the bidirectional transference of adipose fat and blood glucose from the liver, and are a major component of human skin oils. (Wikipedia) De novo biosynthesis of triglycerides is also known as the phosphatidic acid pathway, and it is mainly associated with the liver and adipose tissue. All membrane-localized enzymes are coloured dark green in the image. First, dihydroxyacetone phosphate (or glycerone phosphate) from glycolysis is used by the cytosolic enzyme glycerol-3-phosphate dehydrogenase [NAD(+)] to synthesize sn-glycerol 3-phosphate. Second, the mitochondrial outer membrane enzyme glycerol-3-phosphate acyltransferase esterifies an acyl-group to the sn-1 position of sn-glycerol 3-phosphate to form 1-acyl-sn-glycerol 3-phosphate (lysophosphatidic acid or LPA). The next three steps are localized to the endoplasmic reticulum membrane. The enzyme 1-acyl-sn-glycerol-3-phosphate acyltransferase converts LPA into phosphatidic acid (1,2-diacyl-sn-glycerol 3-phosphate) by esterifying an acyl-group to the sn-2 position of the glycerol backbone. Next, magnesium-dependent phosphatidate phosphatase catalyzes the conversion of phosphatidic acid into diacylglycerol. Last, the enzyme diacylglycerol O-acyltransferase synthesizes triacylglycerol from diacylglycerol and a fatty acyl-CoA.

Reactions among these elements
1. PA(18:0/16:0) + Water => DG(18:0/16:0/0:0) + Phosphate; catalyst: Phosphatidate phosphatase
2. DG(18:0/16:0/0:0) + Eicosanoyl-CoA => TG(18:0/16:0/20:0) + Coenzyme A; catalyst: Diacylglycerol O-acyltransferase
3. Dihydroxyacetone phosphate + NADH => Glycerol 3-phosphate + NAD; catalyst: Glycerol-3-phosphate dehydrogenase [NAD(+)], cytoplasmic
4. Stearoyl-CoA + Glycerol 3-phosphate => Coenzyme A + LysoPA(18:0/0:0); catalyst: Glycerol-3-phosphate acyltransferase (Gpat2), glycerol-3-phosphate acyltransferase

Proteins
Glycerol-3-phosphate dehydrogenase [NAD(+)], cytoplasmic (Gpd1, Q5I0F4)

Metabolites
Coenzyme A; DG(18:0/16:0/0:0); Dihydroxyacetone phosphate; Eicosanoyl-CoA; Glycerol 3-phosphate; Hydrogen Ion; LysoPA(18:0/0:0); NAD; NADH; PA(18:0/16:0); Phosphate; Stearoyl-CoA; TG(18:0/16:0/20:0); Water